De Novo Triacylglycerol Biosynthesis TG(i-20:0/15:0/i-12:0) (SMP0111080, PW112123)

Organism: Bos taurus
Category: Metabolic
Propagated by homology from PW040875

Steps:
1. NADH + Dihydroxyacetone phosphate + Hydrogen Ion => NAD + Glycerol 3-phosphate; enzyme: Glycerol-3-phosphate dehydrogenase [NAD(+)], cytoplasmic (GPD1)
2. Isoeicosanoyl-CoA + Glycerol 3-phosphate => Coenzyme A + LPA(i-20:0/0:0); enzyme: Dihydroxyacetone phosphate acyltransferase (GNPAT)
3. Transport: LPA(i-20:0/0:0) [Mitochondrial Outer Membrane] => LPA(i-20:0/0:0) [Endoplasmic Reticulum Membrane]
4. LPA(i-20:0/0:0) + Pentadecanoyl-CoA => Coenzyme A + PA(i-20:0/15:0); enzyme: 1-acyl-sn-glycerol-3-phosphate acyltransferase alpha (AGPAT1)
5. Water + PA(i-20:0/15:0) => DG(i-20:0/15:0/0:0) + Phosphate; enzyme: Lipin 1 (LPIN1)
6. DG(i-20:0/15:0/0:0) + Isododecanoyl-CoA => Coenzyme A + TG(i-20:0/15:0/i-12:0); enzyme: Diacylglycerol O-acyltransferase 1 (DGAT1)

Linked pathways:
Glycolysis via Dihydroxyacetone phosphate

Proteins:
Glycerol-3-phosphate dehydrogenase [NAD(+)], cytoplasmic (GPD1, Q5EA88); Dihydroxyacetone phosphate acyltransferase (GNPAT, A4IF87); Lipin 1 (LPIN1, E1BPE8); Diacylglycerol O-acyltransferase 1 (DGAT1, Q8MK44); 1-acyl-sn-glycerol-3-phosphate acyltransferase alpha (AGPAT1, Q95JH2)

Metabolites:
Coenzyme A; DG(i-20:0/15:0/0:0); Dihydroxyacetone phosphate; Glycerol 3-phosphate; Hydrogen Ion; Isododecanoyl-CoA; Isoeicosanoyl-CoA; LPA(i-20:0/0:0); NAD; NADH; PA(i-20:0/15:0); Pentadecanoyl-CoA; Phosphate; TG(i-20:0/15:0/i-12:0); Water

Description:
A triglyceride (TG, triacylglycerol, TAG, or triacylglyceride) is an ester derived from glycerol and three fatty acids. Triglycerides are the main constituents of body fat in humans and other animals, as well as vegetable fat. They are also present in the blood to enable the bidirectional transference of adipose fat and blood glucose from the liver, and are a major component of human skin oils (Wikipedia). De novo biosynthesis of triglycerides is also known as the phosphatidic acid pathway, and it is mainly associated with the liver and adipose tissue. All membrane-localized enzymes are coloured dark green in the image. First, dihydroxyacetone phosphate (or glycerone phosphate) from glycolysis is used by the cytosolic enzyme glycerol-3-phosphate dehydrogenase [NAD(+)] to synthesize sn-glycerol 3-phosphate. Second, the mitochondrial outer membrane enzyme glycerol-3-phosphate acyltransferase esterifies an acyl-group to the sn-1 position of sn-glycerol 3-phosphate to form 1-acyl-sn-glycerol 3-phosphate (lysophosphatidic acid or LPA). The next three steps are localized to the endoplasmic reticulum membrane. The enzyme 1-acyl-sn-glycerol-3-phosphate acyltransferase converts LPA into phosphatidic acid (1,2-diacyl-sn-glycerol 3-phosphate) by esterifying an acyl-group to the sn-2 position of the glycerol backbone. Next, magnesium-dependent phosphatidate phosphatase catalyzes the conversion of phosphatidic acid into diacylglycerol. Last, the enzyme diacylglycerol O-acyltransferase synthesizes triacylglycerol from diacylglycerol and a fatty acyl-CoA.

References:
PMID 8944226